Tropane, piperidine and pyridine alkaloid biosynthesis in Salmonella typhimurium (strain ATCC 68169 / UK-1)
Subsystem of Path2Models BMID000000140576, a genome-scale metabolic model of Salmonella typhimurium (strain ATCC 68169 / UK-1). It holds 2 reactions and 4 genes.
The model assigns no subsystems; reactions are grouped by the KEGG pathway of their KEGG reaction, so a group may be only a fragment of its pathway. Arrows are two-way because the pipeline did not curate directions.

1. L-Phenylalanine:2-oxoglutarate aminotransferase (MNXR32168_i), EC 2.6.1.1, 2.6.1.24, 2.6.1.42, 2.6.1.5, 2.6.1.57, 2.6.1.58, 2.6.1.60, 2.6.1.7, 2.6.1.9
   2-oxoglutarate + L-phenylalanine <-> keto-phenylpyruvate + L-glutamate  (intracellular)
   Genes: STMUK_4233 or STMUK_2103 or MetaCyc_GH9O_2512_MONOMER or MetaCyc_GH9O_5222_MONOMER
   KEGG R00694

2. L-phenylalanine:pyruvate aminotransferase (MNXR8072_i), EC 2.6.1.58
   pyruvate + L-phenylalanine <-> keto-phenylpyruvate + L-alanine zwitterion  (intracellular)
   Genes: STMUK_2103 or STMUK_4233
   KEGG R00692